Pentose phosphate pathway in Gardnerella vaginalis
Subsystem of 2702.153 (emmamglass/Gardnerella_Pangenome), a genome-scale metabolic model of Gardnerella vaginalis. It holds 13 reactions and 14 genes.
The model file names no subsystems; reactions are grouped by the subsystem or pathway that their identifiers have in BiGG, VMH, KEGG or MetaCyc, so a group may be only a fragment of its pathway.
The model names genes by KEGG entries, such as phau:PH4a_17015. These are probably homologs, not this organism's own genes.

- D-Ribose + ATP <=> ribose-5-phosphate + ADP + H+ in the cytosol. Ribokinase (EC 2.7.1.15), encoded by phau:PH4a_17015.
- ATP + ribose-5-phosphate <=> AMP + H+ + PRPP in the cytosol. 5-phosphoribose pyrophosphorylase (EC 2.7.6.1), encoded by gva:HMPREF0424_1015 or gvh:HMPREF9231_0378.
- ribose-5-phosphate <=> D-Ribulose5-phosphate in the cytosol. 5-phosphoribose isomerase (EC 5.3.1.6), encoded by gva:HMPREF0424_0296.
- 6-Phospho-D-gluconate + NADP <=> D-Ribulose5-phosphate + NADPH + CO2 in the cytosol. Phosphogluconate Dehydrogenase (Decarboxylating) (EC 1.1.1.351, 1.1.1.44), encoded by gva:HMPREF0424_0180 or snu:SPNA45_01674.
- D-Ribulose5-phosphate <=> D-Xylulose5-phosphate in the cytosol. Erythrose-4-Phosphate Epimerase (EC 5.1.3.1), encoded by gvh:HMPREF9231_0758.
- Phosphate + D-Xylulose5-phosphate => H2O + Glyceraldehyde3-phosphate + Acetylphosphate in the cytosol. D-Xylulose 5-Phosphate D-Glyceraldehyde-3-Phosphate-Lyase (Adding Phosphate; Acetyl-Phosphate-Forming) (EC 4.1.2.22, 4.1.2.9), encoded by gvg:HMPREF0421_20576.
- Sedoheptulose7-phosphate + Glyceraldehyde3-phosphate <=> D-fructose-6-phosphate + D-Erythrose4-phosphate in the cytosol. Transaldolase (EC 2.2.1.2), encoded by gvg:HMPREF0421_20790.
- D-Xylulose5-phosphate + D-Erythrose4-phosphate <=> Glyceraldehyde3-phosphate + 6-O-phosphonato-beta-D-fructofuranose in the cytosol. D-Fructose 6-phosphate:D-glyceraldehyde-3-phosphate glycolaldehyde transferase (EC 2.2.1.1), encoded by gva:HMPREF0424_0902.
- D-Xylulose5-phosphate + alpha-D-Ribose 5-phosphate <=> Glyceraldehyde3-phosphate + Sedoheptulose7-phosphate in the cytosol. Transketolase (EC 2.2.1.1), encoded by gva:HMPREF0424_0902.
- deoxyribose-5-phosphate + ADP + H+ <=> Thyminose + ATP in the cytosol. Deoxyribokinase (EC 2.7.1.15), encoded by phau:PH4a_17015.
- Ribose 1-phosphate <=> alpha-D-Ribose 5-phosphate in the cytosol. Phosphoglucomutase (EC 5.4.2.2, 5.4.2.7), encoded by scou:SCORR_v1c07590 or gva:HMPREF0424_0298.
- NADP + beta-D-Glucose 6-phosphate <=> 6-phospho-D-glucono-1-5-lactone + NADPH + H+ in the cytosol. 6-phosphoglucose dehydrogenase (EC 1.1.1.49), encoded by gva:HMPREF0424_0185.
- H2O + 6-phospho-D-glucono-1-5-lactone <=> H+ + 6-Phospho-D-gluconate in the cytosol. 6-Phosphogluconolactonase (EC 3.1.1.31), encoded by gva:HMPREF0424_0183.